Pathway: Sulfur cycle - Paenibacillus spongiae
KEGG pathway pspn01320
Organism: Paenibacillus spongiae (Prokaryotes > Bacteria > Bacilli > Paenibacillus)
The steps and any description are KEGG's general ones. This genome's genes are matched to them by orthology.
Class: Pathway map

[Assimilatory sulfate reduction, sulfate => H2S (module M00176, complete in this genome)]
1) Sulfate => Adenylyl sulfate. ATP + Sulfate <=> Diphosphate + Adenylyl sulfate (R00529, EC 2.7.7.4). Catalysed by sulfate adenylyltransferase: sat (L1F29_31080).
2) Adenylyl sulfate => 3'-Phosphoadenylyl sulfate. ATP + Adenylyl sulfate <=> ADP + 3'-Phosphoadenylyl sulfate (R00509, EC 2.7.1.25). Catalysed by adenylylsulfate kinase: cysC (L1F29_22705).
3) 3'-Phosphoadenylyl sulfate => Sulfite. Thioredoxin + 3'-Phosphoadenylyl sulfate <=> Thioredoxin disulfide + Sulfite + Adenosine 3',5'-bisphosphate (R02021, EC 1.8.4.8). Catalysed by phosphoadenosine phosphosulfate reductase: L1F29_31085.
4) Sulfite => Hydrogen sulfide. Hydrogen sulfide + 3 NADP+ + 3 H2O <=> Sulfite + 3 NADPH + 3 H+ (R00858, EC 1.8.1.2). Catalysed by sulfite reductase (NADPH) flavoprotein alpha-component: L1F29_23740; sulfite reductase (NADPH) hemoprotein beta-component: cysI (L1F29_23735). Alternatively: Hydrogen sulfide + 6 Oxidized ferredoxin + 3 H2O <=> Sulfite + 6 Reduced ferredoxin + 6 H+ (R00859, EC 1.8.7.1). Catalysed by sulfite reductase (ferredoxin): L1F29_16500.

[Further reactions]
  Hydrogen sulfide => L-Cysteine. O-Acetyl-L-serine + Hydrogen sulfide <=> L-Cysteine + Acetate (R00897, EC 2.5.1.47). Catalysed by cysteine synthase: cysK (L1F29_00340), cysK (L1F29_03365), cysK (L1F29_25185).

[Other genes on the map]
  L1F29_06130: DoxX family protein [K16937; EC 1.8.5.2]
  L1F29_17240: DoxX family membrane protein [K16937; EC 1.8.5.2]

[Modules complete in this genome]
  Cysteine biosynthesis, serine => cysteine (M00021)
  Assimilatory sulfate reduction, sulfate => H2S (M00176)
